Reactions with no subsystem in Chlamydomonas reinhardtii (part 11 of 25)
Subsystem of model_alt (HerbertYao/algal-pcFBA), a genome-scale metabolic model of Chlamydomonas reinhardtii. It holds 8829 reactions and 77 genes.

3489. enzymeForm_DAGAH1801819Z_rev_cplx_x(378)
   1.13254 cplx_x(378) -> enzyme_DAGAH1801819Z_rev  (cytosol)

3490. enzymeForm_DAGAH18111Z18111Z_cplx_x(378)
   1.13254 cplx_x(378) -> enzyme_DAGAH18111Z18111Z  (cytosol)

3491. enzymeForm_DAGAH18111Z18111Z_rev_cplx_x(378)
   1.13254 cplx_x(378) -> enzyme_DAGAH18111Z18111Z_rev  (cytosol)

3492. enzymeForm_DAGAH18111Z1819Z_cplx_x(378)
   1.13254 cplx_x(378) -> enzyme_DAGAH18111Z1819Z  (cytosol)

3493. enzymeForm_DAGAH18111Z1819Z_rev_cplx_x(378)
   1.13254 cplx_x(378) -> enzyme_DAGAH18111Z1819Z_rev  (cytosol)

3494. enzymeForm_DAGAH1819Z18111Z_cplx_x(378)
   1.13254 cplx_x(378) -> enzyme_DAGAH1819Z18111Z  (cytosol)

3495. enzymeForm_DAGAH1819Z18111Z_rev_cplx_x(378)
   1.13254 cplx_x(378) -> enzyme_DAGAH1819Z18111Z_rev  (cytosol)

3496. enzymeForm_DAGAH1819Z1819Z_cplx_x(378)
   1.13254 cplx_x(378) -> enzyme_DAGAH1819Z1819Z  (cytosol)

3497. enzymeForm_DAGAH1819Z1819Z_rev_cplx_x(378)
   1.13254 cplx_x(378) -> enzyme_DAGAH1819Z1819Z_rev  (cytosol)

3498. enzymeForm_TAGAH16018111Z160_cplx_x(378)
   1.13254 cplx_x(378) -> enzyme_TAGAH16018111Z160  (cytosol)

3499. enzymeForm_TAGAH16018111Z160_rev_cplx_x(378)
   1.13254 cplx_x(378) -> enzyme_TAGAH16018111Z160_rev  (cytosol)

3500. enzymeForm_TAGAH16018111Z180_cplx_x(378)
   1.13254 cplx_x(378) -> enzyme_TAGAH16018111Z180  (cytosol)

3501. enzymeForm_TAGAH16018111Z180_rev_cplx_x(378)
   1.13254 cplx_x(378) -> enzyme_TAGAH16018111Z180_rev  (cytosol)

3502. enzymeForm_TAGAH16018111Z18111Z_cplx_x(378)
   1.13254 cplx_x(378) -> enzyme_TAGAH16018111Z18111Z  (cytosol)

3503. enzymeForm_TAGAH16018111Z18111Z_rev_cplx_x(378)
   1.13254 cplx_x(378) -> enzyme_TAGAH16018111Z18111Z_rev  (cytosol)

3504. enzymeForm_TAGAH16018111Z1819Z_cplx_x(378)
   1.13254 cplx_x(378) -> enzyme_TAGAH16018111Z1819Z  (cytosol)

3505. enzymeForm_TAGAH16018111Z1819Z_rev_cplx_x(378)
   1.13254 cplx_x(378) -> enzyme_TAGAH16018111Z1819Z_rev  (cytosol)

3506. enzymeForm_TAGAH16018111Z1835Z9Z12Z_cplx_x(378)
   1.13254 cplx_x(378) -> enzyme_TAGAH16018111Z1835Z9Z12Z  (cytosol)

3507. enzymeForm_TAGAH16018111Z1835Z9Z12Z_rev_cplx_x(378)
   1.13254 cplx_x(378) -> enzyme_TAGAH16018111Z1835Z9Z12Z_rev  (cytosol)

3508. enzymeForm_TAGAH16018111Z1845Z9Z12Z15Z_cplx_x(378)
   1.13254 cplx_x(378) -> enzyme_TAGAH16018111Z1845Z9Z12Z15Z  (cytosol)

3509. enzymeForm_TAGAH16018111Z1845Z9Z12Z15Z_rev_cplx_x(378)
   1.13254 cplx_x(378) -> enzyme_TAGAH16018111Z1845Z9Z12Z15Z_rev  (cytosol)

3510. enzymeForm_TAGAH1601819Z160_cplx_x(378)
   1.13254 cplx_x(378) -> enzyme_TAGAH1601819Z160  (cytosol)

3511. enzymeForm_TAGAH1601819Z160_rev_cplx_x(378)
   1.13254 cplx_x(378) -> enzyme_TAGAH1601819Z160_rev  (cytosol)

3512. enzymeForm_TAGAH1601819Z180_cplx_x(378)
   1.13254 cplx_x(378) -> enzyme_TAGAH1601819Z180  (cytosol)

3513. enzymeForm_TAGAH1601819Z180_rev_cplx_x(378)
   1.13254 cplx_x(378) -> enzyme_TAGAH1601819Z180_rev  (cytosol)

3514. enzymeForm_TAGAH1601819Z18111Z_cplx_x(378)
   1.13254 cplx_x(378) -> enzyme_TAGAH1601819Z18111Z  (cytosol)

3515. enzymeForm_TAGAH1601819Z18111Z_rev_cplx_x(378)
   1.13254 cplx_x(378) -> enzyme_TAGAH1601819Z18111Z_rev  (cytosol)

3516. enzymeForm_TAGAH1601819Z1819Z_cplx_x(378)
   1.13254 cplx_x(378) -> enzyme_TAGAH1601819Z1819Z  (cytosol)

3517. enzymeForm_TAGAH1601819Z1819Z_rev_cplx_x(378)
   1.13254 cplx_x(378) -> enzyme_TAGAH1601819Z1819Z_rev  (cytosol)

3518. enzymeForm_TAGAH1601819Z1835Z9Z12Z_cplx_x(378)
   1.13254 cplx_x(378) -> enzyme_TAGAH1601819Z1835Z9Z12Z  (cytosol)

3519. enzymeForm_TAGAH1601819Z1835Z9Z12Z_rev_cplx_x(378)
   1.13254 cplx_x(378) -> enzyme_TAGAH1601819Z1835Z9Z12Z_rev  (cytosol)

3520. enzymeForm_TAGAH1601819Z1845Z9Z12Z15Z_cplx_x(378)
   1.13254 cplx_x(378) -> enzyme_TAGAH1601819Z1845Z9Z12Z15Z  (cytosol)

3521. enzymeForm_TAGAH1601819Z1845Z9Z12Z15Z_rev_cplx_x(378)
   1.13254 cplx_x(378) -> enzyme_TAGAH1601819Z1845Z9Z12Z15Z_rev  (cytosol)

3522. enzymeForm_TAGAH1801819Z160_cplx_x(378)
   1.13254 cplx_x(378) -> enzyme_TAGAH1801819Z160  (cytosol)

3523. enzymeForm_TAGAH1801819Z160_rev_cplx_x(378)
   1.13254 cplx_x(378) -> enzyme_TAGAH1801819Z160_rev  (cytosol)

3524. enzymeForm_TAGAH1801819Z180_cplx_x(378)
   1.13254 cplx_x(378) -> enzyme_TAGAH1801819Z180  (cytosol)

3525. enzymeForm_TAGAH1801819Z180_rev_cplx_x(378)
   1.13254 cplx_x(378) -> enzyme_TAGAH1801819Z180_rev  (cytosol)

3526. enzymeForm_TAGAH1801819Z18111Z_cplx_x(378)
   1.13254 cplx_x(378) -> enzyme_TAGAH1801819Z18111Z  (cytosol)

3527. enzymeForm_TAGAH1801819Z18111Z_rev_cplx_x(378)
   1.13254 cplx_x(378) -> enzyme_TAGAH1801819Z18111Z_rev  (cytosol)

3528. enzymeForm_TAGAH1801819Z1819Z_cplx_x(378)
   1.13254 cplx_x(378) -> enzyme_TAGAH1801819Z1819Z  (cytosol)

3529. enzymeForm_TAGAH1801819Z1819Z_rev_cplx_x(378)
   1.13254 cplx_x(378) -> enzyme_TAGAH1801819Z1819Z_rev  (cytosol)

3530. enzymeForm_TAGAH1801819Z1835Z9Z12Z_cplx_x(378)
   1.13254 cplx_x(378) -> enzyme_TAGAH1801819Z1835Z9Z12Z  (cytosol)

3531. enzymeForm_TAGAH1801819Z1835Z9Z12Z_rev_cplx_x(378)
   1.13254 cplx_x(378) -> enzyme_TAGAH1801819Z1835Z9Z12Z_rev  (cytosol)

3532. enzymeForm_TAGAH1801819Z1845Z9Z12Z15Z_cplx_x(378)
   1.13254 cplx_x(378) -> enzyme_TAGAH1801819Z1845Z9Z12Z15Z  (cytosol)

3533. enzymeForm_TAGAH1801819Z1845Z9Z12Z15Z_rev_cplx_x(378)
   1.13254 cplx_x(378) -> enzyme_TAGAH1801819Z1845Z9Z12Z15Z_rev  (cytosol)

3534. cplxForm_x(379)
   protein_Cre17.g699100 -> cplx_x(379)  (cytosol)

3535. enzymeForm_DAGAH16018111Z_cplx_x(379)
   0.788865 cplx_x(379) -> enzyme_DAGAH16018111Z  (cytosol)

3536. enzymeForm_DAGAH16018111Z_rev_cplx_x(379)
   0.788865 cplx_x(379) -> enzyme_DAGAH16018111Z_rev  (cytosol)

3537. enzymeForm_DAGAH1601819Z_cplx_x(379)
   0.788865 cplx_x(379) -> enzyme_DAGAH1601819Z  (cytosol)

3538. enzymeForm_DAGAH1601819Z_rev_cplx_x(379)
   0.788865 cplx_x(379) -> enzyme_DAGAH1601819Z_rev  (cytosol)

3539. enzymeForm_DAGAH1801819Z_cplx_x(379)
   0.788865 cplx_x(379) -> enzyme_DAGAH1801819Z  (cytosol)

3540. enzymeForm_DAGAH1801819Z_rev_cplx_x(379)
   0.788865 cplx_x(379) -> enzyme_DAGAH1801819Z_rev  (cytosol)

3541. enzymeForm_DAGAH18111Z18111Z_cplx_x(379)
   0.788865 cplx_x(379) -> enzyme_DAGAH18111Z18111Z  (cytosol)

3542. enzymeForm_DAGAH18111Z18111Z_rev_cplx_x(379)
   0.788865 cplx_x(379) -> enzyme_DAGAH18111Z18111Z_rev  (cytosol)

3543. enzymeForm_DAGAH18111Z1819Z_cplx_x(379)
   0.788865 cplx_x(379) -> enzyme_DAGAH18111Z1819Z  (cytosol)

3544. enzymeForm_DAGAH18111Z1819Z_rev_cplx_x(379)
   0.788865 cplx_x(379) -> enzyme_DAGAH18111Z1819Z_rev  (cytosol)

3545. enzymeForm_DAGAH1819Z18111Z_cplx_x(379)
   0.788865 cplx_x(379) -> enzyme_DAGAH1819Z18111Z  (cytosol)

3546. enzymeForm_DAGAH1819Z18111Z_rev_cplx_x(379)
   0.788865 cplx_x(379) -> enzyme_DAGAH1819Z18111Z_rev  (cytosol)

3547. enzymeForm_DAGAH1819Z1819Z_cplx_x(379)
   0.788865 cplx_x(379) -> enzyme_DAGAH1819Z1819Z  (cytosol)

3548. enzymeForm_DAGAH1819Z1819Z_rev_cplx_x(379)
   0.788865 cplx_x(379) -> enzyme_DAGAH1819Z1819Z_rev  (cytosol)

3549. enzymeForm_TAGAH16018111Z160_cplx_x(379)
   0.788865 cplx_x(379) -> enzyme_TAGAH16018111Z160  (cytosol)

3550. enzymeForm_TAGAH16018111Z160_rev_cplx_x(379)
   0.788865 cplx_x(379) -> enzyme_TAGAH16018111Z160_rev  (cytosol)

3551. enzymeForm_TAGAH16018111Z180_cplx_x(379)
   0.788865 cplx_x(379) -> enzyme_TAGAH16018111Z180  (cytosol)

3552. enzymeForm_TAGAH16018111Z180_rev_cplx_x(379)
   0.788865 cplx_x(379) -> enzyme_TAGAH16018111Z180_rev  (cytosol)

3553. enzymeForm_TAGAH16018111Z18111Z_cplx_x(379)
   0.788865 cplx_x(379) -> enzyme_TAGAH16018111Z18111Z  (cytosol)

3554. enzymeForm_TAGAH16018111Z18111Z_rev_cplx_x(379)
   0.788865 cplx_x(379) -> enzyme_TAGAH16018111Z18111Z_rev  (cytosol)

3555. enzymeForm_TAGAH16018111Z1819Z_cplx_x(379)
   0.788865 cplx_x(379) -> enzyme_TAGAH16018111Z1819Z  (cytosol)

3556. enzymeForm_TAGAH16018111Z1819Z_rev_cplx_x(379)
   0.788865 cplx_x(379) -> enzyme_TAGAH16018111Z1819Z_rev  (cytosol)

3557. enzymeForm_TAGAH16018111Z1835Z9Z12Z_cplx_x(379)
   0.788865 cplx_x(379) -> enzyme_TAGAH16018111Z1835Z9Z12Z  (cytosol)

3558. enzymeForm_TAGAH16018111Z1835Z9Z12Z_rev_cplx_x(379)
   0.788865 cplx_x(379) -> enzyme_TAGAH16018111Z1835Z9Z12Z_rev  (cytosol)

3559. enzymeForm_TAGAH16018111Z1845Z9Z12Z15Z_cplx_x(379)
   0.788865 cplx_x(379) -> enzyme_TAGAH16018111Z1845Z9Z12Z15Z  (cytosol)

3560. enzymeForm_TAGAH16018111Z1845Z9Z12Z15Z_rev_cplx_x(379)
   0.788865 cplx_x(379) -> enzyme_TAGAH16018111Z1845Z9Z12Z15Z_rev  (cytosol)

3561. enzymeForm_TAGAH1601819Z160_cplx_x(379)
   0.788865 cplx_x(379) -> enzyme_TAGAH1601819Z160  (cytosol)

3562. enzymeForm_TAGAH1601819Z160_rev_cplx_x(379)
   0.788865 cplx_x(379) -> enzyme_TAGAH1601819Z160_rev  (cytosol)

3563. enzymeForm_TAGAH1601819Z180_cplx_x(379)
   0.788865 cplx_x(379) -> enzyme_TAGAH1601819Z180  (cytosol)

3564. enzymeForm_TAGAH1601819Z180_rev_cplx_x(379)
   0.788865 cplx_x(379) -> enzyme_TAGAH1601819Z180_rev  (cytosol)

3565. enzymeForm_TAGAH1601819Z18111Z_cplx_x(379)
   0.788865 cplx_x(379) -> enzyme_TAGAH1601819Z18111Z  (cytosol)

3566. enzymeForm_TAGAH1601819Z18111Z_rev_cplx_x(379)
   0.788865 cplx_x(379) -> enzyme_TAGAH1601819Z18111Z_rev  (cytosol)

3567. enzymeForm_TAGAH1601819Z1819Z_cplx_x(379)
   0.788865 cplx_x(379) -> enzyme_TAGAH1601819Z1819Z  (cytosol)

3568. enzymeForm_TAGAH1601819Z1819Z_rev_cplx_x(379)
   0.788865 cplx_x(379) -> enzyme_TAGAH1601819Z1819Z_rev  (cytosol)

3569. enzymeForm_TAGAH1601819Z1835Z9Z12Z_cplx_x(379)
   0.788865 cplx_x(379) -> enzyme_TAGAH1601819Z1835Z9Z12Z  (cytosol)

3570. enzymeForm_TAGAH1601819Z1835Z9Z12Z_rev_cplx_x(379)
   0.788865 cplx_x(379) -> enzyme_TAGAH1601819Z1835Z9Z12Z_rev  (cytosol)

3571. enzymeForm_TAGAH1601819Z1845Z9Z12Z15Z_cplx_x(379)
   0.788865 cplx_x(379) -> enzyme_TAGAH1601819Z1845Z9Z12Z15Z  (cytosol)

3572. enzymeForm_TAGAH1601819Z1845Z9Z12Z15Z_rev_cplx_x(379)
   0.788865 cplx_x(379) -> enzyme_TAGAH1601819Z1845Z9Z12Z15Z_rev  (cytosol)

3573. enzymeForm_TAGAH1801819Z160_cplx_x(379)
   0.788865 cplx_x(379) -> enzyme_TAGAH1801819Z160  (cytosol)

3574. enzymeForm_TAGAH1801819Z160_rev_cplx_x(379)
   0.788865 cplx_x(379) -> enzyme_TAGAH1801819Z160_rev  (cytosol)

3575. enzymeForm_TAGAH1801819Z180_cplx_x(379)
   0.788865 cplx_x(379) -> enzyme_TAGAH1801819Z180  (cytosol)

3576. enzymeForm_TAGAH1801819Z180_rev_cplx_x(379)
   0.788865 cplx_x(379) -> enzyme_TAGAH1801819Z180_rev  (cytosol)

3577. enzymeForm_TAGAH1801819Z18111Z_cplx_x(379)
   0.788865 cplx_x(379) -> enzyme_TAGAH1801819Z18111Z  (cytosol)

3578. enzymeForm_TAGAH1801819Z18111Z_rev_cplx_x(379)
   0.788865 cplx_x(379) -> enzyme_TAGAH1801819Z18111Z_rev  (cytosol)

3579. enzymeForm_TAGAH1801819Z1819Z_cplx_x(379)
   0.788865 cplx_x(379) -> enzyme_TAGAH1801819Z1819Z  (cytosol)

3580. enzymeForm_TAGAH1801819Z1819Z_rev_cplx_x(379)
   0.788865 cplx_x(379) -> enzyme_TAGAH1801819Z1819Z_rev  (cytosol)

3581. enzymeForm_TAGAH1801819Z1835Z9Z12Z_cplx_x(379)
   0.788865 cplx_x(379) -> enzyme_TAGAH1801819Z1835Z9Z12Z  (cytosol)

3582. enzymeForm_TAGAH1801819Z1835Z9Z12Z_rev_cplx_x(379)
   0.788865 cplx_x(379) -> enzyme_TAGAH1801819Z1835Z9Z12Z_rev  (cytosol)

3583. enzymeForm_TAGAH1801819Z1845Z9Z12Z15Z_cplx_x(379)
   0.788865 cplx_x(379) -> enzyme_TAGAH1801819Z1845Z9Z12Z15Z  (cytosol)

3584. enzymeForm_TAGAH1801819Z1845Z9Z12Z15Z_rev_cplx_x(379)
   0.788865 cplx_x(379) -> enzyme_TAGAH1801819Z1845Z9Z12Z15Z_rev  (cytosol)

3585. cplxForm_x(371)
   protein_Cre07.g322900 -> cplx_x(371)  (cytosol)

3586. enzymeForm_DAGAH16018111Z_cplx_x(371)
   0.689876 cplx_x(371) -> enzyme_DAGAH16018111Z  (cytosol)

3587. enzymeForm_DAGAH16018111Z_rev_cplx_x(371)
   0.689876 cplx_x(371) -> enzyme_DAGAH16018111Z_rev  (cytosol)

3588. enzymeForm_DAGAH1601819Z_cplx_x(371)
   0.689876 cplx_x(371) -> enzyme_DAGAH1601819Z  (cytosol)

3589. enzymeForm_DAGAH1601819Z_rev_cplx_x(371)
   0.689876 cplx_x(371) -> enzyme_DAGAH1601819Z_rev  (cytosol)

3590. enzymeForm_DAGAH1801819Z_cplx_x(371)
   0.689876 cplx_x(371) -> enzyme_DAGAH1801819Z  (cytosol)

3591. enzymeForm_DAGAH1801819Z_rev_cplx_x(371)
   0.689876 cplx_x(371) -> enzyme_DAGAH1801819Z_rev  (cytosol)

3592. enzymeForm_DAGAH18111Z18111Z_cplx_x(371)
   0.689876 cplx_x(371) -> enzyme_DAGAH18111Z18111Z  (cytosol)

3593. enzymeForm_DAGAH18111Z18111Z_rev_cplx_x(371)
   0.689876 cplx_x(371) -> enzyme_DAGAH18111Z18111Z_rev  (cytosol)

3594. enzymeForm_DAGAH18111Z1819Z_cplx_x(371)
   0.689876 cplx_x(371) -> enzyme_DAGAH18111Z1819Z  (cytosol)

3595. enzymeForm_DAGAH18111Z1819Z_rev_cplx_x(371)
   0.689876 cplx_x(371) -> enzyme_DAGAH18111Z1819Z_rev  (cytosol)

3596. enzymeForm_DAGAH1819Z18111Z_cplx_x(371)
   0.689876 cplx_x(371) -> enzyme_DAGAH1819Z18111Z  (cytosol)

3597. enzymeForm_DAGAH1819Z18111Z_rev_cplx_x(371)
   0.689876 cplx_x(371) -> enzyme_DAGAH1819Z18111Z_rev  (cytosol)

3598. enzymeForm_DAGAH1819Z1819Z_cplx_x(371)
   0.689876 cplx_x(371) -> enzyme_DAGAH1819Z1819Z  (cytosol)

3599. enzymeForm_DAGAH1819Z1819Z_rev_cplx_x(371)
   0.689876 cplx_x(371) -> enzyme_DAGAH1819Z1819Z_rev  (cytosol)

3600. enzymeForm_TAGAH16018111Z160_cplx_x(371)
   0.689876 cplx_x(371) -> enzyme_TAGAH16018111Z160  (cytosol)

3601. enzymeForm_TAGAH16018111Z160_rev_cplx_x(371)
   0.689876 cplx_x(371) -> enzyme_TAGAH16018111Z160_rev  (cytosol)

3602. enzymeForm_TAGAH16018111Z180_cplx_x(371)
   0.689876 cplx_x(371) -> enzyme_TAGAH16018111Z180  (cytosol)

3603. enzymeForm_TAGAH16018111Z180_rev_cplx_x(371)
   0.689876 cplx_x(371) -> enzyme_TAGAH16018111Z180_rev  (cytosol)

3604. enzymeForm_TAGAH16018111Z18111Z_cplx_x(371)
   0.689876 cplx_x(371) -> enzyme_TAGAH16018111Z18111Z  (cytosol)

3605. enzymeForm_TAGAH16018111Z18111Z_rev_cplx_x(371)
   0.689876 cplx_x(371) -> enzyme_TAGAH16018111Z18111Z_rev  (cytosol)

3606. enzymeForm_TAGAH16018111Z1819Z_cplx_x(371)
   0.689876 cplx_x(371) -> enzyme_TAGAH16018111Z1819Z  (cytosol)

3607. enzymeForm_TAGAH16018111Z1819Z_rev_cplx_x(371)
   0.689876 cplx_x(371) -> enzyme_TAGAH16018111Z1819Z_rev  (cytosol)

3608. enzymeForm_TAGAH16018111Z1835Z9Z12Z_cplx_x(371)
   0.689876 cplx_x(371) -> enzyme_TAGAH16018111Z1835Z9Z12Z  (cytosol)

3609. enzymeForm_TAGAH16018111Z1835Z9Z12Z_rev_cplx_x(371)
   0.689876 cplx_x(371) -> enzyme_TAGAH16018111Z1835Z9Z12Z_rev  (cytosol)

3610. enzymeForm_TAGAH16018111Z1845Z9Z12Z15Z_cplx_x(371)
   0.689876 cplx_x(371) -> enzyme_TAGAH16018111Z1845Z9Z12Z15Z  (cytosol)

3611. enzymeForm_TAGAH16018111Z1845Z9Z12Z15Z_rev_cplx_x(371)
   0.689876 cplx_x(371) -> enzyme_TAGAH16018111Z1845Z9Z12Z15Z_rev  (cytosol)

3612. enzymeForm_TAGAH1601819Z160_cplx_x(371)
   0.689876 cplx_x(371) -> enzyme_TAGAH1601819Z160  (cytosol)

3613. enzymeForm_TAGAH1601819Z160_rev_cplx_x(371)
   0.689876 cplx_x(371) -> enzyme_TAGAH1601819Z160_rev  (cytosol)

3614. enzymeForm_TAGAH1601819Z180_cplx_x(371)
   0.689876 cplx_x(371) -> enzyme_TAGAH1601819Z180  (cytosol)

3615. enzymeForm_TAGAH1601819Z180_rev_cplx_x(371)
   0.689876 cplx_x(371) -> enzyme_TAGAH1601819Z180_rev  (cytosol)

3616. enzymeForm_TAGAH1601819Z18111Z_cplx_x(371)
   0.689876 cplx_x(371) -> enzyme_TAGAH1601819Z18111Z  (cytosol)

3617. enzymeForm_TAGAH1601819Z18111Z_rev_cplx_x(371)
   0.689876 cplx_x(371) -> enzyme_TAGAH1601819Z18111Z_rev  (cytosol)

3618. enzymeForm_TAGAH1601819Z1819Z_cplx_x(371)
   0.689876 cplx_x(371) -> enzyme_TAGAH1601819Z1819Z  (cytosol)

3619. enzymeForm_TAGAH1601819Z1819Z_rev_cplx_x(371)
   0.689876 cplx_x(371) -> enzyme_TAGAH1601819Z1819Z_rev  (cytosol)

3620. enzymeForm_TAGAH1601819Z1835Z9Z12Z_cplx_x(371)
   0.689876 cplx_x(371) -> enzyme_TAGAH1601819Z1835Z9Z12Z  (cytosol)

3621. enzymeForm_TAGAH1601819Z1835Z9Z12Z_rev_cplx_x(371)
   0.689876 cplx_x(371) -> enzyme_TAGAH1601819Z1835Z9Z12Z_rev  (cytosol)

3622. enzymeForm_TAGAH1601819Z1845Z9Z12Z15Z_cplx_x(371)
   0.689876 cplx_x(371) -> enzyme_TAGAH1601819Z1845Z9Z12Z15Z  (cytosol)

3623. enzymeForm_TAGAH1601819Z1845Z9Z12Z15Z_rev_cplx_x(371)
   0.689876 cplx_x(371) -> enzyme_TAGAH1601819Z1845Z9Z12Z15Z_rev  (cytosol)

3624. enzymeForm_TAGAH1801819Z160_cplx_x(371)
   0.689876 cplx_x(371) -> enzyme_TAGAH1801819Z160  (cytosol)

3625. enzymeForm_TAGAH1801819Z160_rev_cplx_x(371)
   0.689876 cplx_x(371) -> enzyme_TAGAH1801819Z160_rev  (cytosol)

3626. enzymeForm_TAGAH1801819Z180_cplx_x(371)
   0.689876 cplx_x(371) -> enzyme_TAGAH1801819Z180  (cytosol)

3627. enzymeForm_TAGAH1801819Z180_rev_cplx_x(371)
   0.689876 cplx_x(371) -> enzyme_TAGAH1801819Z180_rev  (cytosol)

3628. enzymeForm_TAGAH1801819Z18111Z_cplx_x(371)
   0.689876 cplx_x(371) -> enzyme_TAGAH1801819Z18111Z  (cytosol)

3629. enzymeForm_TAGAH1801819Z18111Z_rev_cplx_x(371)
   0.689876 cplx_x(371) -> enzyme_TAGAH1801819Z18111Z_rev  (cytosol)

3630. enzymeForm_TAGAH1801819Z1819Z_cplx_x(371)
   0.689876 cplx_x(371) -> enzyme_TAGAH1801819Z1819Z  (cytosol)

3631. enzymeForm_TAGAH1801819Z1819Z_rev_cplx_x(371)
   0.689876 cplx_x(371) -> enzyme_TAGAH1801819Z1819Z_rev  (cytosol)

3632. enzymeForm_TAGAH1801819Z1835Z9Z12Z_cplx_x(371)
   0.689876 cplx_x(371) -> enzyme_TAGAH1801819Z1835Z9Z12Z  (cytosol)

3633. enzymeForm_TAGAH1801819Z1835Z9Z12Z_rev_cplx_x(371)
   0.689876 cplx_x(371) -> enzyme_TAGAH1801819Z1835Z9Z12Z_rev  (cytosol)

3634. enzymeForm_TAGAH1801819Z1845Z9Z12Z15Z_cplx_x(371)
   0.689876 cplx_x(371) -> enzyme_TAGAH1801819Z1845Z9Z12Z15Z  (cytosol)

3635. enzymeForm_TAGAH1801819Z1845Z9Z12Z15Z_rev_cplx_x(371)
   0.689876 cplx_x(371) -> enzyme_TAGAH1801819Z1845Z9Z12Z15Z_rev  (cytosol)

3636. cplxForm_x(380)
   protein_Cre07.g312400 -> cplx_x(380)  (cytosol)

3637. enzymeForm_DAGK16018111Z_cplx_x(380)
   0.603529 cplx_x(380) -> enzyme_DAGK16018111Z  (cytosol)

3638. enzymeForm_DAGK16018111Z_rev_cplx_x(380)
   0.603529 cplx_x(380) -> enzyme_DAGK16018111Z_rev  (cytosol)

3639. enzymeForm_DAGK1601819Z_cplx_x(380)
   0.603529 cplx_x(380) -> enzyme_DAGK1601819Z  (cytosol)

3640. enzymeForm_DAGK1601819Z_rev_cplx_x(380)
   0.603529 cplx_x(380) -> enzyme_DAGK1601819Z_rev  (cytosol)

3641. enzymeForm_DAGK1801819Z_cplx_x(380)
   0.603529 cplx_x(380) -> enzyme_DAGK1801819Z  (cytosol)

3642. enzymeForm_DAGK1801819Z_rev_cplx_x(380)
   0.603529 cplx_x(380) -> enzyme_DAGK1801819Z_rev  (cytosol)

3643. enzymeForm_DAGK181_cplx_x(380)
   0.603529 cplx_x(380) -> enzyme_DAGK181  (cytosol)

3644. enzymeForm_DAGK181_rev_cplx_x(380)
   0.603529 cplx_x(380) -> enzyme_DAGK181_rev  (cytosol)

3645. enzymeForm_DAGK18111Z1819Z_cplx_x(380)
   0.603529 cplx_x(380) -> enzyme_DAGK18111Z1819Z  (cytosol)

3646. enzymeForm_DAGK18111Z1819Z_rev_cplx_x(380)
   0.603529 cplx_x(380) -> enzyme_DAGK18111Z1819Z_rev  (cytosol)

3647. enzymeForm_DAGK1819Z18111Z_cplx_x(380)
   0.603529 cplx_x(380) -> enzyme_DAGK1819Z18111Z  (cytosol)

3648. enzymeForm_DAGK1819Z18111Z_rev_cplx_x(380)
   0.603529 cplx_x(380) -> enzyme_DAGK1819Z18111Z_rev  (cytosol)

3649. enzymeForm_DAGK1819Z1819Z_cplx_x(380)
   0.603529 cplx_x(380) -> enzyme_DAGK1819Z1819Z  (cytosol)

3650. enzymeForm_DAGK1819Z1819Z_rev_cplx_x(380)
   0.603529 cplx_x(380) -> enzyme_DAGK1819Z1819Z_rev  (cytosol)

3651. cplxForm_x(381)
   protein_Cre07.g325550 -> cplx_x(381)  (cytosol)

3652. enzymeForm_DAGK16018111Z_cplx_x(381)
   0.89443 cplx_x(381) -> enzyme_DAGK16018111Z  (cytosol)

3653. enzymeForm_DAGK16018111Z_rev_cplx_x(381)
   0.89443 cplx_x(381) -> enzyme_DAGK16018111Z_rev  (cytosol)

3654. enzymeForm_DAGK1601819Z_cplx_x(381)
   0.89443 cplx_x(381) -> enzyme_DAGK1601819Z  (cytosol)

3655. enzymeForm_DAGK1601819Z_rev_cplx_x(381)
   0.89443 cplx_x(381) -> enzyme_DAGK1601819Z_rev  (cytosol)

3656. enzymeForm_DAGK1801819Z_cplx_x(381)
   0.89443 cplx_x(381) -> enzyme_DAGK1801819Z  (cytosol)

3657. enzymeForm_DAGK1801819Z_rev_cplx_x(381)
   0.89443 cplx_x(381) -> enzyme_DAGK1801819Z_rev  (cytosol)

3658. enzymeForm_DAGK181_cplx_x(381)
   0.89443 cplx_x(381) -> enzyme_DAGK181  (cytosol)

3659. enzymeForm_DAGK181_rev_cplx_x(381)
   0.89443 cplx_x(381) -> enzyme_DAGK181_rev  (cytosol)

3660. enzymeForm_DAGK18111Z1819Z_cplx_x(381)
   0.89443 cplx_x(381) -> enzyme_DAGK18111Z1819Z  (cytosol)

3661. enzymeForm_DAGK18111Z1819Z_rev_cplx_x(381)
   0.89443 cplx_x(381) -> enzyme_DAGK18111Z1819Z_rev  (cytosol)

3662. enzymeForm_DAGK1819Z18111Z_cplx_x(381)
   0.89443 cplx_x(381) -> enzyme_DAGK1819Z18111Z  (cytosol)

3663. enzymeForm_DAGK1819Z18111Z_rev_cplx_x(381)
   0.89443 cplx_x(381) -> enzyme_DAGK1819Z18111Z_rev  (cytosol)

3664. enzymeForm_DAGK1819Z1819Z_cplx_x(381)
   0.89443 cplx_x(381) -> enzyme_DAGK1819Z1819Z  (cytosol)

3665. enzymeForm_DAGK1819Z1819Z_rev_cplx_x(381)
   0.89443 cplx_x(381) -> enzyme_DAGK1819Z1819Z_rev  (cytosol)

3666. cplxForm_x(385)
   protein_Cre10.g453600 -> cplx_x(385)  (cytosol)

3667. enzymeForm_DGTSD5DS1601835Z9Z12Z_cplx_x(385)
   1.23084 cplx_x(385) -> enzyme_DGTSD5DS1601835Z9Z12Z  (cytosol)

3668. enzymeForm_DGTSD5DS1601835Z9Z12Z_rev_cplx_x(385)
   1.23084 cplx_x(385) -> enzyme_DGTSD5DS1601835Z9Z12Z_rev  (cytosol)

3669. enzymeForm_DGTSD5DS18111Z1835Z9Z12Z_cplx_x(385)
   1.23084 cplx_x(385) -> enzyme_DGTSD5DS18111Z1835Z9Z12Z  (cytosol)

3670. enzymeForm_DGTSD5DS18111Z1835Z9Z12Z_rev_cplx_x(385)
   1.23084 cplx_x(385) -> enzyme_DGTSD5DS18111Z1835Z9Z12Z_rev  (cytosol)

3671. enzymeForm_DGTSD5DS1819Z1835Z9Z12Z_cplx_x(385)
   1.23084 cplx_x(385) -> enzyme_DGTSD5DS1819Z1835Z9Z12Z  (cytosol)

3672. enzymeForm_DGTSD5DS1819Z1835Z9Z12Z_rev_cplx_x(385)
   1.23084 cplx_x(385) -> enzyme_DGTSD5DS1819Z1835Z9Z12Z_rev  (cytosol)

3673. enzymeForm_DGTSD5DS1829Z12Z1835Z9Z12Z_cplx_x(385)
   1.23084 cplx_x(385) -> enzyme_DGTSD5DS1829Z12Z1835Z9Z12Z  (cytosol)

3674. enzymeForm_DGTSD5DS1829Z12Z1835Z9Z12Z_rev_cplx_x(385)
   1.23084 cplx_x(385) -> enzyme_DGTSD5DS1829Z12Z1835Z9Z12Z_rev  (cytosol)

3675. enzymeForm_PED5DS1801835Z9Z12Z_cplx_x(385)
   1.23084 cplx_x(385) -> enzyme_PED5DS1801835Z9Z12Z  (cytosol)

3676. enzymeForm_PED5DS1801835Z9Z12Z_rev_cplx_x(385)
   1.23084 cplx_x(385) -> enzyme_PED5DS1801835Z9Z12Z_rev  (cytosol)

3677. enzymeForm_PED5DS18111Z1835Z9Z12Z_cplx_x(385)
   1.23084 cplx_x(385) -> enzyme_PED5DS18111Z1835Z9Z12Z  (cytosol)

3678. enzymeForm_PED5DS18111Z1835Z9Z12Z_rev_cplx_x(385)
   1.23084 cplx_x(385) -> enzyme_PED5DS18111Z1835Z9Z12Z_rev  (cytosol)

3679. enzymeForm_PED5DS1819Z1835Z9Z12Z_cplx_x(385)
   1.23084 cplx_x(385) -> enzyme_PED5DS1819Z1835Z9Z12Z  (cytosol)

3680. enzymeForm_PED5DS1819Z1835Z9Z12Z_rev_cplx_x(385)
   1.23084 cplx_x(385) -> enzyme_PED5DS1819Z1835Z9Z12Z_rev  (cytosol)

3681. cplxForm_x(386)
   protein_Cre06.g273250 -> cplx_x(386)  (cytosol)

3682. enzymeForm_G3PAT160_cplx_x(386)
   1.27342 cplx_x(386) -> enzyme_G3PAT160  (cytosol)

3683. enzymeForm_G3PAT160_rev_cplx_x(386)
   1.27342 cplx_x(386) -> enzyme_G3PAT160_rev  (cytosol)

3684. enzymeForm_G3PAT180_cplx_x(386)
   1.27342 cplx_x(386) -> enzyme_G3PAT180  (cytosol)

3685. enzymeForm_G3PAT180_rev_cplx_x(386)
   1.27342 cplx_x(386) -> enzyme_G3PAT180_rev  (cytosol)

3686. enzymeForm_G3PAT181_cplx_x(386)
   1.27342 cplx_x(386) -> enzyme_G3PAT181  (cytosol)

3687. enzymeForm_G3PAT181_rev_cplx_x(386)
   1.27342 cplx_x(386) -> enzyme_G3PAT181_rev  (cytosol)

3688. enzymeForm_G3PAT1819Z_cplx_x(386)
   1.27342 cplx_x(386) -> enzyme_G3PAT1819Z  (cytosol)

3689. enzymeForm_G3PAT1819Z_rev_cplx_x(386)
   1.27342 cplx_x(386) -> enzyme_G3PAT1819Z_rev  (cytosol)

3690. cplxForm_x(388)
   protein_Cre04.g224150 -> cplx_x(388)  (cytosol)

3691. enzymeForm_GLYK_cplx_x(388)
   1.00134 cplx_x(388) -> enzyme_GLYK  (cytosol)

3692. enzymeForm_GLYK_rev_cplx_x(388)
   1.00134 cplx_x(388) -> enzyme_GLYK_rev  (cytosol)

3693. cplxForm_x(389)
   protein_Cre01.g028250 -> cplx_x(389)  (cytosol)

3694. enzymeForm_MAGAH160_cplx_x(389)
   1.68143 cplx_x(389) -> enzyme_MAGAH160  (cytosol)

3695. enzymeForm_MAGAH160_rev_cplx_x(389)
   1.68143 cplx_x(389) -> enzyme_MAGAH160_rev  (cytosol)

3696. enzymeForm_MAGAH180_cplx_x(389)
   1.68143 cplx_x(389) -> enzyme_MAGAH180  (cytosol)

3697. enzymeForm_MAGAH180_rev_cplx_x(389)
   1.68143 cplx_x(389) -> enzyme_MAGAH180_rev  (cytosol)

3698. enzymeForm_MAGAH18111Z_cplx_x(389)
   1.68143 cplx_x(389) -> enzyme_MAGAH18111Z  (cytosol)

3699. enzymeForm_MAGAH18111Z_rev_cplx_x(389)
   1.68143 cplx_x(389) -> enzyme_MAGAH18111Z_rev  (cytosol)

3700. enzymeForm_MAGAH1819Z_cplx_x(389)
   1.68143 cplx_x(389) -> enzyme_MAGAH1819Z  (cytosol)

3701. enzymeForm_MAGAH1819Z_rev_cplx_x(389)
   1.68143 cplx_x(389) -> enzyme_MAGAH1819Z_rev  (cytosol)

3702. cplxForm_x(390)
   protein_Cre01.g038900 -> cplx_x(390)  (cytosol)

3703. enzymeForm_MAGAH160_cplx_x(390)
   1.80439 cplx_x(390) -> enzyme_MAGAH160  (cytosol)

3704. enzymeForm_MAGAH160_rev_cplx_x(390)
   1.80439 cplx_x(390) -> enzyme_MAGAH160_rev  (cytosol)

3705. enzymeForm_MAGAH180_cplx_x(390)
   1.80439 cplx_x(390) -> enzyme_MAGAH180  (cytosol)

3706. enzymeForm_MAGAH180_rev_cplx_x(390)
   1.80439 cplx_x(390) -> enzyme_MAGAH180_rev  (cytosol)

3707. enzymeForm_MAGAH18111Z_cplx_x(390)
   1.80439 cplx_x(390) -> enzyme_MAGAH18111Z  (cytosol)

3708. enzymeForm_MAGAH18111Z_rev_cplx_x(390)
   1.80439 cplx_x(390) -> enzyme_MAGAH18111Z_rev  (cytosol)

3709. enzymeForm_MAGAH1819Z_cplx_x(390)
   1.80439 cplx_x(390) -> enzyme_MAGAH1819Z  (cytosol)

3710. enzymeForm_MAGAH1819Z_rev_cplx_x(390)
   1.80439 cplx_x(390) -> enzyme_MAGAH1819Z_rev  (cytosol)

3711. cplxForm_x(395)
   protein_Cre02.g106400 -> cplx_x(395)  (cytosol)

3712. enzymeForm_PLDAGAT16018111Z1601_cplx_x(395)
   0.746072 cplx_x(395) -> enzyme_PLDAGAT16018111Z1601  (cytosol)

3713. enzymeForm_PLDAGAT16018111Z1601_rev_cplx_x(395)
   0.746072 cplx_x(395) -> enzyme_PLDAGAT16018111Z1601_rev  (cytosol)

3714. enzymeForm_PLDAGAT16018111Z1602_cplx_x(395)
   0.746072 cplx_x(395) -> enzyme_PLDAGAT16018111Z1602  (cytosol)

3715. enzymeForm_PLDAGAT16018111Z1602_rev_cplx_x(395)
   0.746072 cplx_x(395) -> enzyme_PLDAGAT16018111Z1602_rev  (cytosol)

3716. enzymeForm_PLDAGAT16018111Z18111Z1_cplx_x(395)
   0.746072 cplx_x(395) -> enzyme_PLDAGAT16018111Z18111Z1  (cytosol)

3717. enzymeForm_PLDAGAT16018111Z18111Z1_rev_cplx_x(395)
   0.746072 cplx_x(395) -> enzyme_PLDAGAT16018111Z18111Z1_rev  (cytosol)

3718. enzymeForm_PLDAGAT16018111Z18111Z2_cplx_x(395)
   0.746072 cplx_x(395) -> enzyme_PLDAGAT16018111Z18111Z2  (cytosol)

3719. enzymeForm_PLDAGAT16018111Z18111Z2_rev_cplx_x(395)
   0.746072 cplx_x(395) -> enzyme_PLDAGAT16018111Z18111Z2_rev  (cytosol)

3720. enzymeForm_PLDAGAT16018111Z18111Z3_cplx_x(395)
   0.746072 cplx_x(395) -> enzyme_PLDAGAT16018111Z18111Z3  (cytosol)

3721. enzymeForm_PLDAGAT16018111Z18111Z3_rev_cplx_x(395)
   0.746072 cplx_x(395) -> enzyme_PLDAGAT16018111Z18111Z3_rev  (cytosol)

3722. enzymeForm_PLDAGAT16018111Z1819Z1_cplx_x(395)
   0.746072 cplx_x(395) -> enzyme_PLDAGAT16018111Z1819Z1  (cytosol)

3723. enzymeForm_PLDAGAT16018111Z1819Z1_rev_cplx_x(395)
   0.746072 cplx_x(395) -> enzyme_PLDAGAT16018111Z1819Z1_rev  (cytosol)

3724. enzymeForm_PLDAGAT16018111Z1819Z2_cplx_x(395)
   0.746072 cplx_x(395) -> enzyme_PLDAGAT16018111Z1819Z2  (cytosol)

3725. enzymeForm_PLDAGAT16018111Z1819Z2_rev_cplx_x(395)
   0.746072 cplx_x(395) -> enzyme_PLDAGAT16018111Z1819Z2_rev  (cytosol)

3726. enzymeForm_PLDAGAT16018111Z1819Z3_cplx_x(395)
   0.746072 cplx_x(395) -> enzyme_PLDAGAT16018111Z1819Z3  (cytosol)

3727. enzymeForm_PLDAGAT16018111Z1819Z3_rev_cplx_x(395)
   0.746072 cplx_x(395) -> enzyme_PLDAGAT16018111Z1819Z3_rev  (cytosol)

3728. enzymeForm_PLDAGAT16018111Z1819Z4_cplx_x(395)
   0.746072 cplx_x(395) -> enzyme_PLDAGAT16018111Z1819Z4  (cytosol)

3729. enzymeForm_PLDAGAT16018111Z1819Z4_rev_cplx_x(395)
   0.746072 cplx_x(395) -> enzyme_PLDAGAT16018111Z1819Z4_rev  (cytosol)

3730. enzymeForm_PLDAGAT1601819Z1601_cplx_x(395)
   0.746072 cplx_x(395) -> enzyme_PLDAGAT1601819Z1601  (cytosol)

3731. enzymeForm_PLDAGAT1601819Z1601_rev_cplx_x(395)
   0.746072 cplx_x(395) -> enzyme_PLDAGAT1601819Z1601_rev  (cytosol)

3732. enzymeForm_PLDAGAT1601819Z1602_cplx_x(395)
   0.746072 cplx_x(395) -> enzyme_PLDAGAT1601819Z1602  (cytosol)

3733. enzymeForm_PLDAGAT1601819Z1602_rev_cplx_x(395)
   0.746072 cplx_x(395) -> enzyme_PLDAGAT1601819Z1602_rev  (cytosol)

3734. enzymeForm_PLDAGAT1601819Z18111Z1_cplx_x(395)
   0.746072 cplx_x(395) -> enzyme_PLDAGAT1601819Z18111Z1  (cytosol)

3735. enzymeForm_PLDAGAT1601819Z18111Z1_rev_cplx_x(395)
   0.746072 cplx_x(395) -> enzyme_PLDAGAT1601819Z18111Z1_rev  (cytosol)

3736. enzymeForm_PLDAGAT1601819Z18111Z2_cplx_x(395)
   0.746072 cplx_x(395) -> enzyme_PLDAGAT1601819Z18111Z2  (cytosol)

3737. enzymeForm_PLDAGAT1601819Z18111Z2_rev_cplx_x(395)
   0.746072 cplx_x(395) -> enzyme_PLDAGAT1601819Z18111Z2_rev  (cytosol)

3738. enzymeForm_PLDAGAT1601819Z18111Z3_cplx_x(395)
   0.746072 cplx_x(395) -> enzyme_PLDAGAT1601819Z18111Z3  (cytosol)

3739. enzymeForm_PLDAGAT1601819Z18111Z3_rev_cplx_x(395)
   0.746072 cplx_x(395) -> enzyme_PLDAGAT1601819Z18111Z3_rev  (cytosol)

3740. enzymeForm_PLDAGAT1601819Z1819Z1_cplx_x(395)
   0.746072 cplx_x(395) -> enzyme_PLDAGAT1601819Z1819Z1  (cytosol)

3741. enzymeForm_PLDAGAT1601819Z1819Z1_rev_cplx_x(395)
   0.746072 cplx_x(395) -> enzyme_PLDAGAT1601819Z1819Z1_rev  (cytosol)

3742. enzymeForm_PLDAGAT1601819Z1819Z2_cplx_x(395)
   0.746072 cplx_x(395) -> enzyme_PLDAGAT1601819Z1819Z2  (cytosol)

3743. enzymeForm_PLDAGAT1601819Z1819Z2_rev_cplx_x(395)
   0.746072 cplx_x(395) -> enzyme_PLDAGAT1601819Z1819Z2_rev  (cytosol)

3744. enzymeForm_PLDAGAT1601819Z1819Z3_cplx_x(395)
   0.746072 cplx_x(395) -> enzyme_PLDAGAT1601819Z1819Z3  (cytosol)

3745. enzymeForm_PLDAGAT1601819Z1819Z3_rev_cplx_x(395)
   0.746072 cplx_x(395) -> enzyme_PLDAGAT1601819Z1819Z3_rev  (cytosol)

3746. enzymeForm_PLDAGAT1601819Z1819Z4_cplx_x(395)
   0.746072 cplx_x(395) -> enzyme_PLDAGAT1601819Z1819Z4  (cytosol)

3747. enzymeForm_PLDAGAT1601819Z1819Z4_rev_cplx_x(395)
   0.746072 cplx_x(395) -> enzyme_PLDAGAT1601819Z1819Z4_rev  (cytosol)

3748. enzymeForm_PLDAGAT1801819Z1601_cplx_x(395)
   0.746072 cplx_x(395) -> enzyme_PLDAGAT1801819Z1601  (cytosol)

3749. enzymeForm_PLDAGAT1801819Z1601_rev_cplx_x(395)
   0.746072 cplx_x(395) -> enzyme_PLDAGAT1801819Z1601_rev  (cytosol)

3750. enzymeForm_PLDAGAT1801819Z1602_cplx_x(395)
   0.746072 cplx_x(395) -> enzyme_PLDAGAT1801819Z1602  (cytosol)

3751. enzymeForm_PLDAGAT1801819Z1602_rev_cplx_x(395)
   0.746072 cplx_x(395) -> enzyme_PLDAGAT1801819Z1602_rev  (cytosol)

3752. enzymeForm_PLDAGAT1801819Z18111Z1_cplx_x(395)
   0.746072 cplx_x(395) -> enzyme_PLDAGAT1801819Z18111Z1  (cytosol)

3753. enzymeForm_PLDAGAT1801819Z18111Z1_rev_cplx_x(395)
   0.746072 cplx_x(395) -> enzyme_PLDAGAT1801819Z18111Z1_rev  (cytosol)

3754. enzymeForm_PLDAGAT1801819Z18111Z2_cplx_x(395)
   0.746072 cplx_x(395) -> enzyme_PLDAGAT1801819Z18111Z2  (cytosol)

3755. enzymeForm_PLDAGAT1801819Z18111Z2_rev_cplx_x(395)
   0.746072 cplx_x(395) -> enzyme_PLDAGAT1801819Z18111Z2_rev  (cytosol)

3756. enzymeForm_PLDAGAT1801819Z18111Z3_cplx_x(395)
   0.746072 cplx_x(395) -> enzyme_PLDAGAT1801819Z18111Z3  (cytosol)

3757. enzymeForm_PLDAGAT1801819Z18111Z3_rev_cplx_x(395)
   0.746072 cplx_x(395) -> enzyme_PLDAGAT1801819Z18111Z3_rev  (cytosol)

3758. enzymeForm_PLDAGAT1801819Z1819Z1_cplx_x(395)
   0.746072 cplx_x(395) -> enzyme_PLDAGAT1801819Z1819Z1  (cytosol)

3759. enzymeForm_PLDAGAT1801819Z1819Z1_rev_cplx_x(395)
   0.746072 cplx_x(395) -> enzyme_PLDAGAT1801819Z1819Z1_rev  (cytosol)

3760. enzymeForm_PLDAGAT1801819Z1819Z2_cplx_x(395)
   0.746072 cplx_x(395) -> enzyme_PLDAGAT1801819Z1819Z2  (cytosol)

3761. enzymeForm_PLDAGAT1801819Z1819Z2_rev_cplx_x(395)
   0.746072 cplx_x(395) -> enzyme_PLDAGAT1801819Z1819Z2_rev  (cytosol)

3762. cplxForm_x(407)
   protein_Cre17.g707300 -> cplx_x(407)  (cytosol)

3763. enzymeForm_1AGPEAT1801819Z_cplx_x(407)
   1.45941 cplx_x(407) -> enzyme_1AGPEAT1801819Z  (cytosol)

3764. enzymeForm_1AGPEAT1801819Z_rev_cplx_x(407)
   1.45941 cplx_x(407) -> enzyme_1AGPEAT1801819Z_rev  (cytosol)

3765. enzymeForm_1AGPEAT1801829Z12Z_cplx_x(407)
   1.45941 cplx_x(407) -> enzyme_1AGPEAT1801829Z12Z  (cytosol)

3766. enzymeForm_1AGPEAT1801829Z12Z_rev_cplx_x(407)
   1.45941 cplx_x(407) -> enzyme_1AGPEAT1801829Z12Z_rev  (cytosol)

3767. enzymeForm_1AGPEAT1801835Z9Z12Z_cplx_x(407)
   1.45941 cplx_x(407) -> enzyme_1AGPEAT1801835Z9Z12Z  (cytosol)

3768. enzymeForm_1AGPEAT1801835Z9Z12Z_rev_cplx_x(407)
   1.45941 cplx_x(407) -> enzyme_1AGPEAT1801835Z9Z12Z_rev  (cytosol)

3769. enzymeForm_1AGPEAT1801845Z9Z12Z15Z_cplx_x(407)
   1.45941 cplx_x(407) -> enzyme_1AGPEAT1801845Z9Z12Z15Z  (cytosol)

3770. enzymeForm_1AGPEAT1801845Z9Z12Z15Z_rev_cplx_x(407)
   1.45941 cplx_x(407) -> enzyme_1AGPEAT1801845Z9Z12Z15Z_rev  (cytosol)

3771. enzymeForm_1AGPEAT18111Z1819Z_cplx_x(407)
   1.45941 cplx_x(407) -> enzyme_1AGPEAT18111Z1819Z  (cytosol)

3772. enzymeForm_1AGPEAT18111Z1819Z_rev_cplx_x(407)
   1.45941 cplx_x(407) -> enzyme_1AGPEAT18111Z1819Z_rev  (cytosol)

3773. enzymeForm_1AGPEAT18111Z1829Z12Z_cplx_x(407)
   1.45941 cplx_x(407) -> enzyme_1AGPEAT18111Z1829Z12Z  (cytosol)

3774. enzymeForm_1AGPEAT18111Z1829Z12Z_rev_cplx_x(407)
   1.45941 cplx_x(407) -> enzyme_1AGPEAT18111Z1829Z12Z_rev  (cytosol)

3775. enzymeForm_1AGPEAT18111Z1835Z9Z12Z_cplx_x(407)
   1.45941 cplx_x(407) -> enzyme_1AGPEAT18111Z1835Z9Z12Z  (cytosol)

3776. enzymeForm_1AGPEAT18111Z1835Z9Z12Z_rev_cplx_x(407)
   1.45941 cplx_x(407) -> enzyme_1AGPEAT18111Z1835Z9Z12Z_rev  (cytosol)

3777. enzymeForm_1AGPEAT18111Z1845Z9Z12Z15Z_cplx_x(407)
   1.45941 cplx_x(407) -> enzyme_1AGPEAT18111Z1845Z9Z12Z15Z  (cytosol)

3778. enzymeForm_1AGPEAT18111Z1845Z9Z12Z15Z_rev_cplx_x(407)
   1.45941 cplx_x(407) -> enzyme_1AGPEAT18111Z1845Z9Z12Z15Z_rev  (cytosol)

3779. enzymeForm_1AGPEAT1819Z1819Z_cplx_x(407)
   1.45941 cplx_x(407) -> enzyme_1AGPEAT1819Z1819Z  (cytosol)

3780. enzymeForm_1AGPEAT1819Z1819Z_rev_cplx_x(407)
   1.45941 cplx_x(407) -> enzyme_1AGPEAT1819Z1819Z_rev  (cytosol)

3781. enzymeForm_1AGPEAT1819Z1829Z12Z_cplx_x(407)
   1.45941 cplx_x(407) -> enzyme_1AGPEAT1819Z1829Z12Z  (cytosol)

3782. enzymeForm_1AGPEAT1819Z1829Z12Z_rev_cplx_x(407)
   1.45941 cplx_x(407) -> enzyme_1AGPEAT1819Z1829Z12Z_rev  (cytosol)

3783. enzymeForm_1AGPEAT1819Z1835Z9Z12Z_cplx_x(407)
   1.45941 cplx_x(407) -> enzyme_1AGPEAT1819Z1835Z9Z12Z  (cytosol)

3784. enzymeForm_1AGPEAT1819Z1835Z9Z12Z_rev_cplx_x(407)
   1.45941 cplx_x(407) -> enzyme_1AGPEAT1819Z1835Z9Z12Z_rev  (cytosol)

3785. enzymeForm_1AGPEAT1819Z1845Z9Z12Z15Z_cplx_x(407)
   1.45941 cplx_x(407) -> enzyme_1AGPEAT1819Z1845Z9Z12Z15Z  (cytosol)

3786. enzymeForm_1AGPEAT1819Z1845Z9Z12Z15Z_rev_cplx_x(407)
   1.45941 cplx_x(407) -> enzyme_1AGPEAT1819Z1845Z9Z12Z15Z_rev  (cytosol)

3787. enzymeForm_1AGPEAT1829Z12Z1835Z9Z12Z_cplx_x(407)
   1.45941 cplx_x(407) -> enzyme_1AGPEAT1829Z12Z1835Z9Z12Z  (cytosol)

3788. enzymeForm_1AGPEAT1829Z12Z1835Z9Z12Z_rev_cplx_x(407)
   1.45941 cplx_x(407) -> enzyme_1AGPEAT1829Z12Z1835Z9Z12Z_rev  (cytosol)

3789. cplxForm_x(403)
   protein_Cre03.g182650 -> cplx_x(403)  (cytosol)

3790. enzymeForm_1AGPEAT1801819Z_cplx_x(403)
   1.1104 cplx_x(403) -> enzyme_1AGPEAT1801819Z  (cytosol)

3791. enzymeForm_1AGPEAT1801819Z_rev_cplx_x(403)
   1.1104 cplx_x(403) -> enzyme_1AGPEAT1801819Z_rev  (cytosol)

3792. enzymeForm_1AGPEAT1801829Z12Z_cplx_x(403)
   1.1104 cplx_x(403) -> enzyme_1AGPEAT1801829Z12Z  (cytosol)

3793. enzymeForm_1AGPEAT1801829Z12Z_rev_cplx_x(403)
   1.1104 cplx_x(403) -> enzyme_1AGPEAT1801829Z12Z_rev  (cytosol)

3794. enzymeForm_1AGPEAT1801835Z9Z12Z_cplx_x(403)
   1.1104 cplx_x(403) -> enzyme_1AGPEAT1801835Z9Z12Z  (cytosol)

3795. enzymeForm_1AGPEAT1801835Z9Z12Z_rev_cplx_x(403)
   1.1104 cplx_x(403) -> enzyme_1AGPEAT1801835Z9Z12Z_rev  (cytosol)

3796. enzymeForm_1AGPEAT1801845Z9Z12Z15Z_cplx_x(403)
   1.1104 cplx_x(403) -> enzyme_1AGPEAT1801845Z9Z12Z15Z  (cytosol)

3797. enzymeForm_1AGPEAT1801845Z9Z12Z15Z_rev_cplx_x(403)
   1.1104 cplx_x(403) -> enzyme_1AGPEAT1801845Z9Z12Z15Z_rev  (cytosol)

3798. enzymeForm_1AGPEAT18111Z1819Z_cplx_x(403)
   1.1104 cplx_x(403) -> enzyme_1AGPEAT18111Z1819Z  (cytosol)

3799. enzymeForm_1AGPEAT18111Z1819Z_rev_cplx_x(403)
   1.1104 cplx_x(403) -> enzyme_1AGPEAT18111Z1819Z_rev  (cytosol)

3800. enzymeForm_1AGPEAT18111Z1829Z12Z_cplx_x(403)
   1.1104 cplx_x(403) -> enzyme_1AGPEAT18111Z1829Z12Z  (cytosol)

3801. enzymeForm_1AGPEAT18111Z1829Z12Z_rev_cplx_x(403)
   1.1104 cplx_x(403) -> enzyme_1AGPEAT18111Z1829Z12Z_rev  (cytosol)

3802. enzymeForm_1AGPEAT18111Z1835Z9Z12Z_cplx_x(403)
   1.1104 cplx_x(403) -> enzyme_1AGPEAT18111Z1835Z9Z12Z  (cytosol)

3803. enzymeForm_1AGPEAT18111Z1835Z9Z12Z_rev_cplx_x(403)
   1.1104 cplx_x(403) -> enzyme_1AGPEAT18111Z1835Z9Z12Z_rev  (cytosol)

3804. enzymeForm_1AGPEAT18111Z1845Z9Z12Z15Z_cplx_x(403)
   1.1104 cplx_x(403) -> enzyme_1AGPEAT18111Z1845Z9Z12Z15Z  (cytosol)

3805. enzymeForm_1AGPEAT18111Z1845Z9Z12Z15Z_rev_cplx_x(403)
   1.1104 cplx_x(403) -> enzyme_1AGPEAT18111Z1845Z9Z12Z15Z_rev  (cytosol)

3806. enzymeForm_1AGPEAT1819Z1819Z_cplx_x(403)
   1.1104 cplx_x(403) -> enzyme_1AGPEAT1819Z1819Z  (cytosol)

3807. enzymeForm_1AGPEAT1819Z1819Z_rev_cplx_x(403)
   1.1104 cplx_x(403) -> enzyme_1AGPEAT1819Z1819Z_rev  (cytosol)

3808. enzymeForm_1AGPEAT1819Z1829Z12Z_cplx_x(403)
   1.1104 cplx_x(403) -> enzyme_1AGPEAT1819Z1829Z12Z  (cytosol)

3809. enzymeForm_1AGPEAT1819Z1829Z12Z_rev_cplx_x(403)
   1.1104 cplx_x(403) -> enzyme_1AGPEAT1819Z1829Z12Z_rev  (cytosol)

3810. enzymeForm_1AGPEAT1819Z1835Z9Z12Z_cplx_x(403)
   1.1104 cplx_x(403) -> enzyme_1AGPEAT1819Z1835Z9Z12Z  (cytosol)

3811. enzymeForm_1AGPEAT1819Z1835Z9Z12Z_rev_cplx_x(403)
   1.1104 cplx_x(403) -> enzyme_1AGPEAT1819Z1835Z9Z12Z_rev  (cytosol)